# De Novo Triacylglycerol Biosynthesis TG(18:1(11Z)/20:4(8Z,11Z,14Z,17Z)/22:4(7Z,10Z,13Z,16Z)) (SMP0066312, PW067322)

Organism: Mus musculus
Category: Metabolic

## Summary
A triglyceride (TG, triacylglycerol, TAG, or triacylglyceride) is an ester derived from glycerol and three fatty acids. Triglycerides are the main constituents of body fat in humans and other animals, as well as vegetable fat. They are also present in the blood to enable the bidirectional transference of adipose fat and blood glucose from the liver, and are a major component of human skin oils (Wikipedia). De novo biosynthesis of triglycerides is also known as the phosphatidic acid pathway, and it is mainly associated with the liver and adipose tissue. All membrane-localized enzymes are coloured dark green in the image. First, dihydroxyacetone phosphate (or glycerone phosphate) from glycolysis is used by the cytosolic enzyme glycerol-3-phosphate dehydrogenase [NAD(+)] to synthesize sn-glycerol 3-phosphate. Second, the mitochondrial outer membrane enzyme glycerol-3-phosphate acyltransferase esterifies an acyl-group to the sn-1 position of sn-glycerol 3-phosphate to form 1-acyl-sn-glycerol 3-phosphate (lysophosphatidic acid or LPA). The next three steps are localized to the endoplasmic reticulum membrane. The enzyme 1-acyl-sn-glycerol-3-phosphate acyltransferase converts LPA into phosphatidic acid (1,2-diacyl-sn-glycerol 3-phosphate) by esterifying an acyl-group to the sn-2 position of the glycerol backbone. Next, magnesium-dependent phosphatidate phosphatase catalyzes the conversion of phosphatidic acid into diacylglycerol. Last, the enzyme diacylglycerol O-acyltransferase synthesizes triacylglycerol from diacylglycerol and a fatty acyl-CoA.

## Proteins
Diacylglycerol O-acyltransferase 1 (Dgat1, Q9Z2A7); Glycerol-3-phosphate acyltransferase 1, mitochondrial (Gpam, Q61586); Phosphatidate phosphatase LPIN1 (Lpin1, Q91ZP3); 1-acyl-sn-glycerol-3-phosphate acyltransferase beta (Agpat2, Q8K3K7); Glycerol-3-phosphate dehydrogenase [NAD(+)], cytoplasmic (Gpd1, P13707)

## Metabolites
Adrenoyl-CoA; Coenzyme A; DG(18:1(11Z)/20:4(8Z,11Z,14Z,17Z)/0:0); Dihydroxyacetone phosphate; Eicosatetraenoyl-CoA; Glycerol 3-phosphate; Hydrogen Ion; LPA(18:1(11Z)/0:0); NAD; NADH; PA(18:1(11Z)/20:4(8Z,11Z,14Z,17Z)); Phosphate; TG(18:1(11Z)/20:4(8Z,11Z,14Z,17Z)/22:4(7Z,10Z,13Z,16Z)); Water; cis-Vaccenoyl-CoA

## Steps
1. NADH + Dihydroxyacetone phosphate + Hydrogen Ion => NAD + Glycerol 3-phosphate; enzyme: Glycerol-3-phosphate dehydrogenase [NAD(+)], cytoplasmic (Gpd1)
2. Glycerol 3-phosphate + cis-Vaccenoyl-CoA => Coenzyme A + LPA(18:1(11Z)/0:0); enzyme: Glycerol-3-phosphate acyltransferase 1, mitochondrial (Gpam)
3. Transport: LPA(18:1(11Z)/0:0) [Mitochondrial Outer Membrane] => LPA(18:1(11Z)/0:0) [Endoplasmic Reticulum Membrane]
4. Eicosatetraenoyl-CoA + LPA(18:1(11Z)/0:0) => Coenzyme A + PA(18:1(11Z)/20:4(8Z,11Z,14Z,17Z)); enzyme: 1-acyl-sn-glycerol-3-phosphate acyltransferase beta (Agpat2)
5. Water + PA(18:1(11Z)/20:4(8Z,11Z,14Z,17Z)) => DG(18:1(11Z)/20:4(8Z,11Z,14Z,17Z)/0:0) + Phosphate; enzyme: Phosphatidate phosphatase LPIN1 (Lpin1)
6. DG(18:1(11Z)/20:4(8Z,11Z,14Z,17Z)/0:0) + Adrenoyl-CoA => Coenzyme A + TG(18:1(11Z)/20:4(8Z,11Z,14Z,17Z)/22:4(7Z,10Z,13Z,16Z)); enzyme: Diacylglycerol O-acyltransferase 1 (Dgat1)

## Linked pathways
Glycolysis via Dihydroxyacetone phosphate